One subsystem of AGORA2 Streptococcus mutans A9, a genome-scale metabolic model of Streptococcus mutans A9, version 2.01: 11 reactions and 6 genes.

1. UDP-apiose:apigenin 7-O-beta-D-glucoside 2-O-beta-D-apiofuranosyltransferase
   Apigenin 7-O-beta-D-glucoside + UDP-apiose <=> Apigenin 7-O-[beta-D-apiosyl-(1->2)-beta-D-glucoside] + H+ + UDP  (cytosol)
   Genes: SMU54_RS01430

2. Digalacturonate hydrolase
   Digalacturonate + H2O <=> 2 D-Galacturonate  (cytosol)
   Genes: WP_002265095.1 or SMU54_RS08565

3. Inulin degradation by beta-2->1-fructanase
   29 H2O + Chicory inulin => 29 D-Fructose + D-glucose  (cytosol)

4. Beta-2-1 fructan degradation, extracellular, EC 3.2.1.65
   2 H2O + Kestose (2 fru, 1 glc inulin-type fructo-oligosaccharide) => 2 D-Fructose + D-glucose  (extracellular space)

5. Beta-2-1 fructan degradation, extracellular, EC 3.2.1.65
   4 H2O + Kestopentaose (4 fru, 1 glc inulin-type fructo-oligosaccharide) => 4 D-Fructose + D-glucose  (extracellular space)

6. Beta-2-1 fructan degradation, extracellular, EC 3.2.1.65
   3 H2O + Kestotetraose (3 fru, 1 glc inulin-type fructo-oligosaccharide) => 3 D-Fructose + D-glucose  (extracellular space)

7. a-galactosidase (stachyose), EC 3.2.1.22
   H2O + Stachyose <=> D-Galactose + Raffinose  (cytosol)
   Genes: WP_002280473.1 or SMU54_RS08595

8. Raffinose galactohydrolase, EC 3.2.1.22
   H2O + Raffinose => D-Galactose + Sucrose  (cytosol)
   Genes: WP_002280473.1 or SMU54_RS08595

9. sucrose hydrolyzing enzyme, EC 3.2.1.26
   H2O + Sucrose => D-Fructose + D-glucose  (cytosol)

10. raffinose hydrolyzing enzyme, EC 3.2.1.26
   H2O + Raffinose => D-Fructose + Melibiose  (cytosol)
   Genes: SMU54_RS06265

11. a-galactosidase (melibiose), EC 3.2.1.22
   H2O + Melibiose => D-Galactose + D-glucose  (cytosol)
   Genes: SMU54_RS08595 or WP_002280473.1

Subsystem: Plant polysaccharide degradation